Biosynthesis of siderophore group nonribosomal peptides - Salmonella enterica subsp. enterica serovar Tennessee
KEGG pathway senc01053
Organism: Salmonella enterica subsp. enterica serovar Tennessee (Prokaryotes > Bacteria > Enterobacteria > Salmonella)
The steps and any description are KEGG's general ones. This genome's genes are matched to them by orthology.
Class: Metabolism > Metabolism of terpenoids and polyketides

Reactions:
  Chorismate <=> Isochorismate (R01717, EC 5.4.4.2). Catalysed by isochorismate synthase: SEET0819_09940; menaquinone-specific isochorismate synthase: SEET0819_18640.
  Isochorismate => (2S,3S)-2,3-Dihydro-2,3-dihydroxybenzoate. Isochorismate + H2O <=> (2S,3S)-2,3-Dihydro-2,3-dihydroxybenzoate + Pyruvate (R03037, EC 3.3.2.1). Catalysed by bifunctional isochorismate lyase / aryl carrier protein: SEET0819_09950.
  (2S,3S)-2,3-Dihydro-2,3-dihydroxybenzoate => 2,3-Dihydroxybenzoate. (2S,3S)-2,3-Dihydro-2,3-dihydroxybenzoate + NAD+ <=> 2,3-Dihydroxybenzoate + NADH + H+ (R01505, EC 1.3.1.28). Catalysed by 2,3-dihydro-2,3-dihydroxybenzoate dehydrogenase: SEET0819_09955.
  2,3-Dihydroxybenzoate => Enterochelin. 6 ATP + 3 2,3-Dihydroxybenzoate + 3 L-Serine <=> Enterochelin + 6 AMP + 6 Diphosphate (R07644, EC 6.3.2.14). Catalysed by bifunctional isochorismate lyase / aryl carrier protein: SEET0819_09950; enterobactin synthetase component D / holo-[acyl-carrier protein] synthase: SEET0819_09885; 2,3-dihydroxybenzoate---[aryl-carrier protein] ligase: entE (SEET0819_09945); L-serine---[L-seryl-carrier protein] ligase: entF (SEET0819_09905).

Other genes on the map:
  SEET0819_09960: thioesterase [K24147]
